KBase model GCF_001941825.1, a genome-scale metabolic model of Massilia putida: subsystems with one or two reactions
The model file names no subsystems; reactions are grouped by the subsystem or pathway that their identifiers have in BiGG, VMH, KEGG or MetaCyc, so a group may be only a fragment of its pathway.

- H2O + Isochorismate → Pyruvate + 2,3-Dihydroxy-2,3-dihydrobenzoate in the cytosol. Isochorismate pyruvate-hydrolase (EC 3.3.2.1), encoded by BVG12_RS14660.
Subsystem: Biosynthesis of siderophore group nonribosomal peptides

- H2O + ATP + GTP + Sulfate ⇌ Phosphate + PPi + GDP + H+ + APS in the cytosol. Sulfate adenyltransferase, encoded by BVG12_RS28570 and BVG12_RS28565.
- H2S2O3 + O-Acetyl-L-serine + trdrd → Acetate + H+ + Sulfite + L-Cysteine + trdox in the cytosol. O3-acetyl-L-serine:thiosulfate 2-amino-2-carboxyethyltransferase (reducing, L-cysteine-forming) (EC 2.5.1.47, 2.5.1.49), encoded by BVG12_RS16990.
Subsystem: Cysteine Metabolism

- Glycerol-3-phosphate + Ubiquinone-8 → Glycerone-phosphate + Ubiquinol-8 in the cytosol. sn-glycerol 3-phosphate:ubiquinone-8 oxidoreductase (EC 1.1.5.3, 1.1.99.5), encoded by BVG12_RS08885 and BVG12_RS10615.
- Glycerol-3-phosphate + 2-Demethylmenaquinone 8 → Glycerone-phosphate + 2-Demethylmenaquinol 8 in the cytosol. anaerobic glycerol-3-phosphate dehydrogenase (EC 1.1.5.3, 1.1.99.5), encoded by BVG12_RS08885 and BVG12_RS10615.
Subsystem: glycerol-3-phosphate to cytochrome bo oxidase electron transfer

- D-Arabinose5-phosphate ⇌ D-Ribulose5-phosphate in the cytosol. D-arabinose-5-phosphate aldose-ketose-isomerase (EC 5.3.1.13), encoded by BVG12_RS22265.
Subsystem: superpathway of (Kdo)2-lipid A biosynthesis

- H2O + PPi → 2 Phosphate + H+ in the cytosol. diphosphate phosphohydrolase (EC 3.6.1.1), encoded by BVG12_RS29525.
Subsystem: (aminomethyl)phosphonate degradation

- L-Serine + Homocysteine ⇌ H2O + Cystathionine in the cytosol. L-Serine hydro-lyase (adding homocysteine) (EC 4.2.1.22), encoded by BVG12_RS28455 and BVG12_RS04855.
Subsystem: Methionine Metabolism

- 3 H+ + kdo2-lipid a + ADP-L-glycero-D-manno-heptose ⇌ ADP + heptosyl-kdo2-lipidA in the cytosol. heptosyltransferase I (LPS core synthesis) (EC 2.4.-.-), encoded by BVG12_RS15995.
- ADP-L-glycero-D-manno-heptose + heptosyl-kdo2-lipidA ⇌ ADP + heptosyl-heptosyl-kdo2-lipidA in the cytosol. heptosyltransferase II (LPS core synthesis) (EC 2.-.-.-), encoded by BVG12_RS18570 and BVG12_RS15390 and BVG12_RS18565 and BVG12_RS12170.
Subsystem: Lipid A-core biosynthesis (E. coli K-12)

- H2O + D-O-Phosphoserine → Phosphate + D-Serine in the cytosol. D-O-Phosphoserine phosphohydrolase (EC 3.1.3.3), encoded by BVG12_RS11265.
Subsystem: Amino acids and related molecules

- NADH + O2 + 2 H+ + 1-Hydroxy-2-naphthoate → H2O + NAD + CO2 + 1,2-Naphthalenediol in the cytosol. 1-hydroxy-2-naphthoate,NADH:oxygen oxidoreductase (2-hydroxylating, decarboxylating) (EC 1.14.13.1, 1.14.13.135), encoded by BVG12_RS02065 and BVG12_RS02175.
Subsystem: Polycyclic aromatic hydrocarbon degradation

- H2O [cytosol] → H2O [extracellular space]. H2Ot5, no gene assigned.
- L-Lysine [cytosol] + H+ [extracellular space] ⇌ L-Lysine [extracellular space] + H+ [cytosol]. L-lysine transport out via proton antiport reversible, encoded by BVG12_RS19650 and BVG12_RS21785 and BVG12_RS05985.
Subsystem: Transport, Vacuolar

- H2O + Inositol 1-phosphate → Phosphate + L-Inositol in the cytosol. 1D-myo-Inositol 1-phosphate phosphohydrolase (EC 3.1.3.25), encoded by BVG12_RS29340.
- H2O + Inositol 4-phosphate → Phosphate + L-Inositol in the cytosol. 1D-myo-Inositol 4-phosphate phosphohydrolase (EC 3.1.3.25), encoded by BVG12_RS29340.
Subsystem: Inositol phosphate metabolism

- S-Dihydroorotate + Menaquinone 8 → Orotate + Menaquinol 8 in the cytosol. dihydroorotic acid (menaquinone-8) (EC 1.3.3.1), encoded by BVG12_RS14360.
Subsystem: Purine and Pyrimidine Biosynthesis

- H2O + D-fructose-1,6-bisphosphate → Phosphate + D-fructose-6-phosphate in the cytosol. D-Fructose-1,6-bisphosphate 1-phosphohydrolase (EC 3.1.3.11), encoded by BVG12_RS15245.
- D-fructose-1,6-bisphosphate ⇌ Glycerone-phosphate + Glyceraldehyde3-phosphate in the cytosol. D-fructose-1,6-bisphosphate D-glyceraldehyde-3-phosphate-lyase (glycerone-phosphate-forming) (EC 4.1.2.13), encoded by BVG12_RS17065.
Subsystem: Methane metabolism

- UDP-N-acetyl-D-mannosamine + Undecaprenyl diphospho N-acetyl-glucosamine ⇌ UDP + N-Acetyl-beta-D-mannosaminyl-1,4-N-acetyl-D- glucosaminyldiphosphoundecaprenol in the cytosol. UDP-N-acetyl-D-mannosamine:N-acetyl-beta-D-glucosaminyldiphosphoundecaprenol beta-1,4-N-acetylmannosaminyltransferase (EC 2.4.1.187), encoded by BVG12_RS28295.
Subsystem: poly(ribitol phosphate) wall teichoic acid biosynthesis I (B. subtilis)

- L-Glutamate + L-3-Cyanoalanine ⇌ H2O + gamma-Glutamyl-beta-cyanoalanine in the cytosol. (5-Glutamyl)-peptide:amino-acid 5-glutamyltransferase (EC 2.3.2.2), encoded by BVG12_RS24825 and BVG12_RS28145.
Subsystem: Cyanoamino acid metabolism

- Nicotinamide ribonucleotide [extracellular space] ⇌ Nicotinamide ribonucleotide [cytosol]. NMN permease, encoded by BVG12_RS04330 and BVG12_RS10810.
- K+ [extracellular space] ⇌ K+ [cytosol]. Potassium uptake (EC 1.A.1.-.-), encoded by BVG12_RS21795 and BVG12_RS14515 and BVG12_RS04500 and BVG12_RS04615.
Subsystem: Transport, Outer Membrane Porin

- NADH + FMN + 2 H+ → NAD + FMNH2 in the cytosol. FMNH2:NAD+ oxidoreductase (EC 1.5.1.-, 1.5.1.29, 1.5.1.39), encoded by BVG12_RS22435 and BVG12_RS06625.
Subsystem: Butirosin and neomycin biosynthesis

- Muconolactone ⇌ H+ + cis,cis-Muconate in the cytosol. 2,5-Dihydro-5-oxofuran-2-acetate lyase (decyclizing) (EC 5.5.1.1), encoded by BVG12_RS30935 and BVG12_RS09920.
- Muconolactone ⇌ 3-oxoadipate-enol-lactone in the cytosol. 5-oxo-2,5-dihydrofuran-2-acetate delta3-delat2-isomerase (EC 5.3.3.4), encoded by BVG12_RS32610 and BVG12_RS30930 and BVG12_RS09915.
Subsystem: catechol degradation to beta-ketoadipate

- Isopentenyldiphosphate + all-trans-Hexaprenyl diphosphate → PPi + H+ + all-trans-Heptaprenyl diphosphate in the cytosol. trans-hexaprenyltranstransferase (EC 2.5.1.-, 2.5.1.30), encoded by BVG12_RS25570.
Subsystem: Teichoic acid biosynthesis

- Glycerol-3-phosphate + strcoa → CoA + 1-octadecanoyl-sn-glycerol 3-phosphate in the cytosol. acyl-CoA:sn-glycerol-3-phosphate 1-O-acyltransferase (EC 2.3.1.15), encoded by BVG12_RS10195 and BVG12_RS15715.
Subsystem: superpathway of phospholipid biosynthesis I (bacteria)

- Sedoheptulose 1,7-bisphosphate ⇌ Glycerone-phosphate + D-Erythrose4-phosphate in the cytosol. Sedoheptulose 1,7-bisphosphate D-glyceraldehyde-3-phosphate-lyase (EC 4.1.2.-, 4.1.2.13), encoded by BVG12_RS17065.
- D-fructose-6-phosphate + Glyceraldehyde3-phosphate ⇌ D-Xylulose5-phosphate + D-Erythrose4-phosphate in the cytosol. D-Fructose 6-phosphate:D-glyceraldehyde-3-phosphate glycolaldehyde transferase (EC 2.2.1.1), encoded by BVG12_RS25820.
Subsystem: Carbon fixation in photosynthetic organisms

- ATP + NH3 + Undecaprenyl-diphospho-N-acetylmuramoyl-(N-acetylglucosamine)-L-alanyl-D-glutamyl-L-lysyl-D-alanyl-D-alanine → ADP + Phosphate + H+ + Undecaprenyl-diphospho-N-acetylmuramoyl-(N-acetylglucosamine)-L-alanyl-D-glutaminyl-L-lysyl-D-alanyl-D-alanine in the cytosol. Undecaprenyl-diphospho-N-acetylmuramoyl-(N-acetylglucosamine)- (EC 6.3.1.2), encoded by BVG12_RS25775.
Subsystem: Peptidoglycan Metabolism

- D-Glucose [extracellular space] + H+ [extracellular space] ⇌ D-Glucose [cytosol] + H+ [cytosol]. D-glucose transport in via proton symport, encoded by BVG12_RS21400.
Subsystem: 1,3-propanediol biosynthesis (engineered)

- 2 H+ + 2 O2- → O2 + H2O2 in the cytosol. Superoxide:superoxide oxidoreductase (EC 1.15.1.1), encoded by BVG12_RS28075 or BVG12_RS21530.
Subsystem: superoxide radicals degradation

- H2O + GTP → Formate + H+ + 7,8-Dihydroneopterin 3'-triphosphate in the cytosol. GTP 7,8-8,9-dihydrolase (EC 3.5.4.16), encoded by BVG12_RS18540 and BVG12_RS00760.
- 1-4-Dihydroxy-2-naphthoate + Farnesylfarnesylgeraniol → CO2 + PPi + 2-Demethylmenaquinol 8 in the cytosol. 1,4-dihydroxy-2-naphthoate octaprenyltransferase (EC 2.5.1.74), no gene assigned.
Subsystem: superpathway of chorismate metabolism

- Fumarate + Menaquinol 8 ⇌ Succinate + Menaquinone 8 in the cytosol. fumarate reductase (EC 1.3.99.1), encoded by (BVG12_RS12055 and BVG12_RS30865) or (BVG12_RS12065 and BVG12_RS12060 and BVG12_RS30855 and BVG12_RS30860) or (BVG12_RS30870 and BVG12_RS12055 and BVG12_RS12050 and BVG12_RS30865).
- Fumarate + 2-Demethylmenaquinol 8 ⇌ Succinate + 2-Demethylmenaquinone 8 in the cytosol. fumarate reductase (EC 1.3.99.1), encoded by (BVG12_RS12055 and BVG12_RS30865) or (BVG12_RS30860 and BVG12_RS12065 and BVG12_RS12060 and BVG12_RS30855) or (BVG12_RS12050 and BVG12_RS12055 and BVG12_RS30870 and BVG12_RS30865).
Subsystem: Citric Acid Cycle

- NADH + O2 + 2 H+ + SALC → H2O + NAD + CO2 + Catechol in the cytosol. salicylate,NADH:oxygen oxidoreductase (1-hydroxylating, decarboxylating) (EC 1.14.13.1), encoded by BVG12_RS02065 and BVG12_RS02175.
Subsystem: Dioxin degradation

- NADH [cytosol] + 4.5 H+ [cytosol] + Ubiquinone-8 [cytosol] ⇌ NAD [cytosol] + 3.5 H+ [extracellular space] + Ubiquinol-8 [cytosol]. NADH dehydrogenase (ubiquinone-8 & 3.5 protons) (EC 1.6.5.3), encoded by BVG12_RS08405 and BVG12_RS11170 and BVG12_RS11135 and BVG12_RS11155 and BVG12_RS11200 and BVG12_RS11145 and BVG12_RS08410 and BVG12_RS11190 and BVG12_RS08400 and BVG12_RS11175 and BVG12_RS11140 and BVG12_RS08395 and BVG12_RS08390 and BVG12_RS11160 and BVG12_RS11165 and BVG12_RS08415 and BVG12_RS11150 and BVG12_RS08385 and BVG12_RS11195 and BVG12_RS11180 and BVG12_RS11185.
Subsystem: Oxidoreduction of electron transfer metabolites

- Isopentenyldiphosphate + Farnesyldiphosphate → PPi + H+ + trans,trans,cis-Geranylgeranyl diphosphate in the cytosol. Farnesyl diphosphate:Isopentenyl diphosphate farnesyl cistransferase (EC 2.5.1.-), encoded by BVG12_RS07805.
Subsystem: rubber biosynthesis

- H2O + FAD + H+ + D-Alanine ⇌ NH3 + Pyruvate + FADH2 in the cytosol. D-Amino acid dehydrogenase (EC 1.4.99.1), encoded by BVG12_RS05890 and BVG12_RS19440 and BVG12_RS31985 and BVG12_RS01280.
Subsystem: Alanine and Aspartate Metabolism

- NADH + H+ + (2E)-Hexadecenoyl-CoA → NAD + Palmitoyl-CoA in the cytosol. acyl-CoA dehydrogenase (hexadecanoyl-CoA), encoded by BVG12_RS01015.
Subsystem: Lipids

- ADP [cytosol] + Phosphate [cytosol] + 4 H+ [extracellular space] ⇌ H2O [cytosol] + ATP [cytosol] + 3 H+ [cytosol]. F(1)-ATPase (EC 3.6.3.14, 7.1.2.2), encoded by BVG12_RS20195 and BVG12_RS20205 and BVG12_RS20190 and BVG12_RS20200 and BVG12_RS20210 and BVG12_RS20170.
Subsystem: ATP biosynthesis

- S-Adenosyl-L-methionine + UroporphyrinogenIII ⇌ S-Adenosyl-homocysteine + H+ + Precorrin 1 in the cytosol. S-adenosyl-L-methionine:uroporphyrinogen-III C-methyltransferase (EC 2.1.1.107), encoded by BVG12_RS28560.
- S-Adenosyl-L-methionine + Precorrin 1 ⇌ S-Adenosyl-homocysteine + Precorrin 2 in the cytosol. S-adenosyl-L-methionine:precorrin-1 C-methyltransferase (EC 2.1.1.107), encoded by BVG12_RS28560.
Subsystem: adenosylcobalamin biosynthesis II (aerobic)

- L-Alanine ⇌ D-Alanine in the cytosol. alanine racemase (EC 5.1.1.1), encoded by BVG12_RS05895 and BVG12_RS29925.
- ATP + 2 D-Alanine → ADP + Phosphate + H+ + Ala-Ala in the cytosol. D-AlanineD-Alanine ligase (ADP-forming) (EC 6.3.2.4), no gene assigned.
Subsystem: D-Alanine metabolism

- H+ [extracellular space] + L-Lactate [extracellular space] ⇌ H+ [cytosol] + L-Lactate [cytosol]. L-lactate reversible transport via proton symport, encoded by BVG12_RS22810.
- Ca2+ [extracellular space] + H+ [cytosol] → Ca2+ [cytosol] + H+ [extracellular space]. calcium transport in/out via proton antiporter (EC 2.A.19.-.-), no gene assigned.
Subsystem: Transport, extracellular

- NADH + H+ + Ubiquinone-8 → NAD + Ubiquinol-8 in the cytosol. dihydronicotinamide adenine dinucleotide-coenzyme Q reductase (EC 1.6.5.2, 1.6.5.3, 1.6.5.9), encoded by BVG12_RS32000 and BVG12_RS07035.
- Succinate + Ubiquinone-8 ⇌ Fumarate + Ubiquinol-8 in the cytosol. fumarate reductase complex (i.e. FRD, involved in anaerobic respiration, repressed in aerobic respiration) (EC 1.3.5.1, 1.3.99.1), encoded by (BVG12_RS12055 and BVG12_RS30865) or (BVG12_RS12065 and BVG12_RS12060 and BVG12_RS30855 and BVG12_RS30860) or (BVG12_RS12050 and BVG12_RS30870 and BVG12_RS12055 and BVG12_RS30865).
Subsystem: aerobic respiration I (cytochrome c)

- Isopentenyldiphosphate + Geranylgeranyl diphosphate → PPi + H+ + pendp in the cytosol. geranylgeranyl-diphosphate:isopentenyl-diphosphate transtransferase (EC 2.5.1.81), encoded by BVG12_RS25570.
Subsystem: ophiobolin F biosynthesis

- UDP-N-acetylglucosamine + Undecaprenylphosphate ⇌ UMP + Undecaprenyl diphospho N-acetyl-glucosamine in the cytosol. UDP-N-acetyl-D-glucosamine:undecaprenyl-phosphate N-acetyl-D-glucosamine phosphotransferase (EC 2.7.8.33), encoded by BVG12_RS16010.
Subsystem: enterobacterial common antigen biosynthesis

- Isopentenyldiphosphate + pendp → PPi + H+ + all-trans-Hexaprenyl diphosphate in the cytosol. PPTT (EC 2.5.1.-, 2.5.1.33), encoded by BVG12_RS25570.
Subsystem: Quinone Biosynthesis

- H2O + ATP + Selenide ⇌ Phosphate + AMP + 2 H+ + Selenophosphate in the cytosol. ATP:selenide, water phosphotransferase (EC 2.7.9.3), encoded by BVG12_RS29845 and BVG12_RS04015.
Subsystem: Selenocompound metabolism

- NADH + H+ + (2E)-Hexenoyl-CoA → NAD + Hexanoyl-CoA in the cytosol. trans-2-hexenoyl-CoA  reductase (NAD+) (EC 1.3.1.44), encoded by BVG12_RS01015.
Subsystem: pyruvate fermentation to hexanol (engineered)

- ATP + CoA + ocdca → PPi + AMP + H+ + strcoa in the cytosol. acyl-coenzyme A ligase (EC 6.2.1.3), encoded by BVG12_RS15370 and BVG12_RS00680 and BVG12_RS20740 and BVG12_RS31805 and BVG12_RS00570 and BVG12_RS18125 and BVG12_RS01565 and BVG12_RS01420 and BVG12_RS00920 and BVG12_RS31010 and BVG12_RS18130 and BVG12_RS00750.
- ATP + CoA + Myristic acid → PPi + AMP + H+ + Myristoyl-CoA in the cytosol. acyl-coenzyme A ligase (EC 6.2.1.3), encoded by BVG12_RS15370 and BVG12_RS00680 and BVG12_RS20740 and BVG12_RS31805 and BVG12_RS00570 and BVG12_RS18125 and BVG12_RS01420 and BVG12_RS00750 and BVG12_RS00920 and BVG12_RS31010 and BVG12_RS18130 and BVG12_RS01565.
Subsystem: long-chain fatty acid activation

- NAD + 3-Hydroxyisobutyrate ⇌ NADH + H+ + 3-Oxo-2-methylpropanoate in the cytosol. 3-Hydroxy-2-methylpropanoate:NAD+ oxidoreductase (EC 1.1.1.31), encoded by BVG12_RS19175 or (BVG12_RS00515 and BVG12_RS28140 and BVG12_RS01330 and BVG12_RS01115 and BVG12_RS01355 and BVG12_RS03560 and BVG12_RS22490 and BVG12_RS00560 and BVG12_RS01380).
Subsystem: Valine, leucine, and isoleucine metabolism

- Fumarate + FADH2 → FAD + Succinate + H+ in the cytosol. Succinate:(acceptor) oxidoreductase (EC 1.3.99.1), encoded by (BVG12_RS12065 and BVG12_RS30855) or (BVG12_RS12060 and BVG12_RS30860) or (BVG12_RS12050 and BVG12_RS30870 and BVG12_RS12055 and BVG12_RS30865).
Subsystem: Carbon fixation pathways in prokaryotes

- NAD + CoA + 2-Oxoglutarate ⇌ NADH + CO2 + Succinyl-CoA in the cytosol. 2-Oxoglutarate dehydrogenase complex (EC 1.2.1.M9, 1.2.4.2, 1.8.1.4), encoded by BVG12_RS11890 or BVG12_RS11875 or BVG12_RS11885.
Subsystem: superpathway of cytosolic glycolysis (plants), pyruvate dehydrogenase and TCA cycle

- H+ + Tartrate → CO2 + Glycerate in the cytosol. (R,R)-tartrate carboxy-lyase (D-glycerate-forming) (EC 4.1.1.73), encoded by BVG12_RS11600 and BVG12_RS22505.
Subsystem: Carbohydrates and related molecules

- AMP + Triphosphate ⇌ ADP + PPi in the cytosol. adenylate kinase (Inorganic triphosphate), encoded by BVG12_RS28110.
Subsystem: Nucleotide Metabolism

- Arsenite [cytosol] ⇌ Arsenite [extracellular space]. arsenite transporter via uniport, encoded by BVG12_RS02750 and BVG12_RS07985 and BVG12_RS02515 and BVG12_RS17250.
Subsystem: arsenic detoxification (mammals)

- H2O + 4-Nitrophenyl phosphate → Phosphate + PNP in the cytosol. 4-Nitrophenyl phosphate phosphohydrolase (EC 3.1.3.1, 3.1.3.2, 3.1.3.41), encoded by BVG12_RS28070 and BVG12_RS31740 and BVG12_RS22175 and BVG12_RS17150.
Subsystem: Aminobenzoate degradation

- S-Dihydroorotate + Ubiquinone-8 → Orotate + Ubiquinol-8 in the cytosol. (S)-dihydroorotate:quinone oxidoreductase (EC 1.3.3.1, 1.3.5.2), encoded by BVG12_RS14360.
Subsystem: superpathway of histidine, purine, and pyrimidine biosynthesis

- ATP + Formate + GAR → ADP + Phosphate + H+ + N-Formyl-GAR in the cytosol. glycinamide ribonucleotide transformylase (EC 2.1.2.-), encoded by BVG12_RS11635.
Subsystem: superpathway of purine nucleotides de novo biosynthesis II

- NADP + D-glucose-6-phosphate ⇌ NADPH + H+ + 6-phospho-D-glucono-1-5-lactone in the cytosol. D-glucose-6-phosphate:NADP+ 1-oxidoreductase (EC 1.1.1.363, 1.1.1.49), encoded by BVG12_RS06360 and BVG12_RS13495.
Subsystem: pentose phosphate pathway (oxidative branch) I

- ATP + CoA + octadecenoate → PPi + AMP + Octadecenoyl-CoA in the cytosol. fatty-acid--CoA ligase (octadecenoate), encoded by BVG12_RS15370 and BVG12_RS00680 and BVG12_RS20740 and BVG12_RS31805 and BVG12_RS00570 and BVG12_RS18125 and BVG12_RS01565 and BVG12_RS01420 and BVG12_RS00920 and BVG12_RS31010 and BVG12_RS18130 and BVG12_RS00750.
Subsystem: Fatty acid activation

- NADPH + NH3 + 2 H+ + tetrahydrodipicolinate → NADP + meso-2,6-Diaminopimelate in the cytosol. diaminopimelate dehydrogenase, no gene assigned.
Subsystem: Threonine and Lysine Metabolism

- Pyruvate + L-Aspartate4-semialdehyde → 2 H2O + H+ + Dihydrodipicolinate in the cytosol. L-Aspartate-4-semialdehyde hydro-lyase (adding pyruvate and cyclizing) (EC 4.2.1.52), no gene assigned.
Subsystem: L-lysine biosynthesis I

- 16 NADPH + 15 H+ + Acetoacetyl-ACP + 7 Malonyl-acyl-carrierprotein- → 8 H2O + 16 NADP + 7 CO2 + 7 ACP + Octadecanoyl-ACP in the cytosol. Fatty acid biosynthesis (n-C18:0), no gene assigned.
Subsystem: Fatty acid synthesis